Gut microbiome atlas model msp_0574c: Nicotinate and nicotinamide metabolism
Organism: Fusobacterium necrophorum (metagenomic species pangenome msp_0574c)
13 reactions.
The model file names no subsystems; reactions are grouped by the subsystem or pathway that their identifiers have in BiGG, VMH, KEGG or MetaCyc, so a group may be only a fragment of its pathway.

1. ATP:NAD+ 2'-phosphotransferase, EC 2.7.1.23
   ATP + NAD → NADP + ADP  (cytosol)

2. ATP:nicotinamide-nucleotide adenylyltransferase, EC 2.7.7.1, 2.7.7.18
   ATP + Nicotinamide ribonucleotide ⇌ NAD + PPi  (cytosol)

3. L-aspartate oxidase, EC 1.4.3.16
   O2 + L-Aspartate → H2O2 + H+ + Iminoaspartate  (cytosol)

4. quinolinate synthase, EC 2.5.1.72
   Glycerone-phosphate + Iminoaspartate → 2 H2O + Phosphate + H+ + Quinolinate  (cytosol)

5. Nicotinate-nucleotide:pyrophosphate phosphoribosyltransferase, EC 2.4.2.19
   CO2 + PPi + Nicotinate ribonucleotide ⇌ 2 H+ + PRPP + Quinolinate  (cytosol)

6. Nicotinate D-ribonucleotide:pyrophosphate phosphoribosyltransferase, EC 2.4.2.11
   PPi + Nicotinate ribonucleotide ⇌ H+ + PRPP + Niacin  (cytosol)

7. Nicotinate D-ribonucleoside:orthophosphate ribosyltransferase, EC 2.4.2.1
   Phosphate + Nicotinate D-ribonucleoside ⇌ Niacin + Ribose 1-phosphate  (cytosol)

8. N-Ribosylnicotinamide:orthophosphate ribosyltransferase, EC 2.4.2.1
   Phosphate + N-Ribosylnicotinamide ⇌ Nicotinamide + Ribose 1-phosphate  (cytosol)

9. Nicotinamide amidohydrolase, EC 3.5.1.19
   H2O + Nicotinamide → NH3 + Niacin  (cytosol)

10. N-Ribosylnicotinamide ribohydrolase, EC 3.2.2.1
   H2O + N-Ribosylnicotinamide → H+ + D-Ribose + Nicotinamide  (cytosol)

11. Nicotinamide-D-ribonucleotide amidohydrolase, EC 3.5.1.42
   H2O + Nicotinamide ribonucleotide → NH3 + Nicotinate ribonucleotide  (cytosol)

12. ATP:nicotinamide-nucleotide adenylyltransferase, EC 2.7.7.1, 2.7.7.18
   ATP + Nicotinate ribonucleotide ⇌ PPi + Deamido-NAD  (cytosol)

13. Deamino-NAD+:ammonia ligase (AMP-forming), EC 6.3.1.5
   ATP + NH3 + Deamido-NAD → NAD + PPi + AMP  (cytosol)